One subsystem of AGORA 1.03 Lactobacillus buchneri ATCC 11577, a genome-scale metabolic model of Lactobacillus buchneri ATCC 11577: 10 reactions and 9 genes.

- 2 Acetyl-CoA ⇌ Acetoacetyl-CoA + CoA in the cytosol. Acetyl Coenzyme A C-Acetyltransferase (EC 2.3.1.9), encoded by 525318.3.peg.2 or 525318.3.peg.2.
- chorismate + L-glutamine → anthranilate + L-glutamate(1-) + H+ + pyruvate in the cytosol. anthranilate synthase (EC 4.1.3.27), encoded by 525318.3.peg.885 and 525318.3.peg.886.
- anthranilate + 5-Phospho-alpha-D-ribose 1-diphosphate → Diphosphate + N-(5-Phospho-D-ribosyl)anthranilate in the cytosol. anthranilate phosphoribosyltransferase (EC 2.4.2.18), encoded by 525318.3.peg.717.
- N-(5-Phospho-D-ribosyl)anthranilate ⇌ 1-(2-Carboxyphenylamino)-1-deoxy-D-ribulose 5-phosphate in the cytosol. phosphoribosylanthranilate isomerase (EC 5.3.1.24), encoded by 525318.3.peg.718.
- 1-(2-Carboxyphenylamino)-1-deoxy-D-ribulose 5-phosphate + H+ → C-(3-Indolyl)-glycerol 3-phosphate + CO2 + H2O in the cytosol. indole-3-glycerol-phosphate synthase (EC 4.1.1.48), no gene assigned.
- C-(3-Indolyl)-glycerol 3-phosphate + L-serine → Glyceraldehyde 3-phosphate + H2O + L-tryptophan in the cytosol. tryptophan synthase (indoleglycerol phosphate) (EC 4.2.1.20), encoded by 525318.3.peg.719 and 525318.3.peg.720.
- 2-Oxoglutarate + L-tryptophan ⇌ L-glutamate(1-) + Indolepyruvate in the cytosol. tryptophan transaminase (EC 2.6.1.27), encoded by 525318.3.peg.1239 or 525318.3.peg.2563.
- C-(3-Indolyl)-glycerol 3-phosphate → Glyceraldehyde 3-phosphate + Indole in the cytosol. tryptophan synthase (indoleglycerol phosphate) (EC 4.1.2.8, 4.2.1.20), encoded by 525318.3.peg.719 and 525318.3.peg.720.
- Indole + L-serine → H2O + L-tryptophan in the cytosol. tryptophan synthase (indole) (EC 4.2.1.122, 4.2.1.20), encoded by 525318.3.peg.719 and 525318.3.peg.720.
- chorismate + Ammonium → anthranilate + H2O + H+ + pyruvate in the cytosol. anthranilate synthase 2 (EC 4.1.3.27), encoded by 525318.3.peg.885 and 525318.3.peg.886.

Genes: 525318.3.peg.2, 525318.3.peg.717, 525318.3.peg.885, 525318.3.peg.886, 525318.3.peg.718, 525318.3.peg.719, 525318.3.peg.720, 525318.3.peg.1239, 525318.3.peg.2563

Subsystem: Tryptophan metabolism